One subsystem of eciML1515-bayesian (HanhanXioyoge/ECOMAP), a genome-scale metabolic model of Escherichia coli str. K-12 substr. MG1655: 118 reactions and 46 genes.
The model file names no subsystems; reactions are grouped by the subsystem or pathway that their identifiers have in BiGG, VMH, KEGG or MetaCyc, so a group may be only a fragment of its pathway.

1. Enoyl-[acyl-carrier-protein] reductase (NADH) (n-C12:0), EC 2.3.1.-
   H+ + Nicotinamide adenine dinucleotide - reduced + Trans-Dodec-2-enoyl-[acyl-carrier protein] + 0.65042 prot_P0AEK4 -> Dodecanoyl-ACP (n-C12:0ACP) + Nicotinamide adenine dinucleotide  (cytosol)
   Genes: fabI [b1288]

2. Fatty-acyl-ACP hydrolase, EC 3.1.2.21
   Dodecanoyl-ACP (n-C12:0ACP) + H2O + 1.76238 prot_P21515 -> Acyl carrier protein + Dodecanoate (n-C12:0) + H+  (cytosol)
   Genes: acpH [b0404]

3. Acyl-[acyl-carrier-protein] synthetase (n-C14:0), EC 6.2.1.20
   Acyl carrier protein + ATP + Tetradecanoate (n-C14:0) + 1.35349 prot_P0A6A8 + 12.6419 prot_P31119 -> AMP + Myristoyl-ACP (n-C14:0ACP) + Diphosphate  (cytosol)
   Genes: acpP [b1094] and aas [b2836]

4. Fatty-acyl-ACP hydrolase, EC 3.1.2.14
   H2O + Myristoyl-ACP (n-C14:0ACP) + 0.179159 prot_P21515 -> Acyl carrier protein + H+ + Tetradecanoate (n-C14:0)  (cytosol)
   Genes: acpH [b0404]

5. Acyl-[acyl-carrier-protein] synthetase  (n-C14:1), EC 6.2.1.20
   Acyl carrier protein + ATP + Tetradecenoate (n-C14:1) + 1.35349 prot_P0A6A8 + 12.6419 prot_P31119 -> AMP + Diphosphate + Cis-tetradec-7-enoyl-[acyl-carrier protein] (n-C14:1)  (cytosol)
   Genes: acpP [b1094] and aas [b2836]

6. 3-oxoacyl-[acyl-carrier-protein] synthase (n-C16:1), EC 2.3.1.41
   H+ + Malonyl-[acyl-carrier protein] + Cis-tetradec-7-enoyl-[acyl-carrier protein] (n-C14:1) + 147.962 prot_P0A953 -> 3-oxo-cis-palm-9-eoyl-[acyl-carrier protein] + Acyl carrier protein + CO2  (cytosol)
   Genes: fabB [b2323]

7. 3-oxoacyl-[acyl-carrier-protein] reductase (n-C16:1), EC 1.1.1.100
   3-oxo-cis-palm-9-eoyl-[acyl-carrier protein] + H+ + Nicotinamide adenine dinucleotide phosphate - reduced + 12.0339 prot_P0AEK2 -> (R)-3-hydroxy-cis-palm-9-eoyl-[acyl-carrier protein] + Nicotinamide adenine dinucleotide phosphate  (cytosol)
   Genes: fabG [b1093]

8. Acyl-[acyl-carrier-protein] synthetase  (n-C16:0), EC 6.2.1.20
   Acyl carrier protein + ATP + Hexadecanoate (n-C16:0) + 1.35349 prot_P0A6A8 + 12.6419 prot_P31119 -> AMP + Palmitoyl-ACP (n-C16:0ACP) + Diphosphate  (cytosol)
   Genes: acpP [b1094] and aas [b2836]

9. Fatty-acyl-ACP hydrolase, EC 3.1.2.14
   H2O + Palmitoyl-ACP (n-C16:0ACP) + 0.179159 prot_P21515 -> Acyl carrier protein + H+ + Hexadecanoate (n-C16:0)  (cytosol)
   Genes: acpH [b0404]

10. Acyl-[acyl-carrier-protein] synthetase  (n-C16:1)
   Acyl carrier protein + ATP + Hexadecenoate (n-C16:1) + 1.35349 prot_P0A6A8 + 12.6419 prot_P31119 -> AMP + Cis-hexadec-9-enoyl-[acyl-carrier protein] (n-C16:1) + Diphosphate  (cytosol)
   Genes: aas [b2836] and acpP [b1094]

11. 3-oxoacyl-[acyl-carrier-protein] synthase (n-C18:1), EC 2.3.1.179
   H+ + Cis-hexadec-9-enoyl-[acyl-carrier protein] (n-C16:1) + Malonyl-[acyl-carrier protein] + 254.409 prot_P0AAI5 -> 3-oxo-cis-vacc-11-enoyl-[acyl-carrier protein] + Acyl carrier protein + CO2  (cytosol)
   Genes: fabF [b1095]

12. 3-oxoacyl-[acyl-carrier-protein] reductase (n-C18:1), EC 1.1.1.100
   3-oxo-cis-vacc-11-enoyl-[acyl-carrier protein] + H+ + Nicotinamide adenine dinucleotide phosphate - reduced + 12.0339 prot_P0AEK2 -> (R)-3-hydroxy-cis-vacc-11-enoyl-[acyl-carrier protein] + Nicotinamide adenine dinucleotide phosphate  (cytosol)
   Genes: fabG [b1093]

13. Acyl-[acyl-carrier-protein] synthetase  (n-C18:1)
   Acyl carrier protein + ATP + Octadecenoate (n-C18:1) + 1.35349 prot_P0A6A8 + 12.6419 prot_P31119 -> AMP + Cis-octadec-11-enoyl-[acyl-carrier protein] (n-C18:1) + Diphosphate  (cytosol)
   Genes: acpP [b1094] and aas [b2836]

14. Acyl-[acyl-carrier-protein] synthetase  (n-C18:0), EC 6.2.1.20
   Acyl carrier protein + ATP + Octadecanoate (n-C18:0) + 1.35349 prot_P0A6A8 + 12.6419 prot_P31119 -> AMP + Octadecanoyl-ACP (n-C18:0ACP) + Diphosphate  (cytosol)
   Genes: acpP [b1094] and aas [b2836]

15. Acyl-[acyl-carrier-protein] synthetase  (n-C12:0), EC 6.2.1.
   Acyl carrier protein + ATP + Dodecanoate (n-C12:0) + 1.35349 prot_P0A6A8 + 12.6419 prot_P31119 -> AMP + Dodecanoyl-ACP (n-C12:0ACP) + Diphosphate  (cytosol)
   Genes: acpP [b1094] and aas [b2836]

16. Acyl-[acyl-carrier-protein] synthetase  (n-C10:0), EC 6.2.1.20
   Acyl carrier protein + ATP + Decanoate (n-C10:0) + 1.35349 prot_P0A6A8 + 12.6419 prot_P31119 -> AMP + Decanoyl-ACP (n-C10:0ACP) + Diphosphate  (cytosol)
   Genes: acpP [b1094] and aas [b2836]

17. Fatty-acyl-ACP hydrolase, EC 3.1.2.21
   Decanoyl-ACP (n-C10:0ACP) + H2O + 1.76238 prot_P21515 -> Acyl carrier protein + Decanoate (n-C10:0) + H+  (cytosol)
   Genes: acpH [b0404]

18. Acyl-[acyl-carrier-protein] synthetase  (n-C8:0), EC 6.2.1.
   Acyl carrier protein + ATP + Octanoate (n-C8:0) + 1.35349 prot_P0A6A8 + 12.6419 prot_P31119 -> AMP + Octanoyl-ACP (n-C8:0ACP) + Diphosphate  (cytosol)
   Genes: acpP [b1094] and aas [b2836]

19. Fatty-acyl-ACP hydrolase, EC 3.1.2.21
   H2O + Octanoyl-ACP (n-C8:0ACP) + 1.76238 prot_P21515 -> Acyl carrier protein + H+ + Octanoate (n-C8:0)  (cytosol)
   Genes: acpH [b0404]

20. Fatty-acyl-ACP hydrolase, EC 3.1.2.14
   H2O + Cis-hexadec-9-enoyl-[acyl-carrier protein] (n-C16:1) + 0.179159 prot_P21515 -> Acyl carrier protein + H+ + Hexadecenoate (n-C16:1)  (cytosol)
   Genes: acpH [b0404]

21. Fatty-acyl-ACP hydrolase, EC 3.1.2.14
   H2O + Cis-tetradec-7-enoyl-[acyl-carrier protein] (n-C14:1) + 0.179159 prot_P21515 -> Acyl carrier protein + H+ + Tetradecenoate (n-C14:1)  (cytosol)
   Genes: acpH [b0404]

22. Enoyl-[acyl-carrier-protein] reductase (NADPH) (n-C12:0), EC 2.3.1.86
   H+ + Nicotinamide adenine dinucleotide phosphate - reduced + Trans-Dodec-2-enoyl-[acyl-carrier protein] + 0.65042 prot_P0AEK4 -> Dodecanoyl-ACP (n-C12:0ACP) + Nicotinamide adenine dinucleotide phosphate  (cytosol)
   Genes: fabI [b1288]

23. Enoyl-[acyl-carrier-protein] reductase (NADH) (n-C12:1), EC 1.3.1.9
   H+ + Nicotinamide adenine dinucleotide - reduced + Trans-3-cis-5-dodecenoyl-[acyl-carrier protein] + 0.65042 prot_P0AEK4 -> Cis-dodec-5-enoyl-[acyl-carrier protein] (n-C12:1) + Nicotinamide adenine dinucleotide  (cytosol)
   Genes: fabI [b1288]

24. 3-oxoacyl-[acyl-carrier-protein] synthase (n-C14:1), EC 2.3.1.41
   Cis-dodec-5-enoyl-[acyl-carrier protein] (n-C12:1) + H+ + Malonyl-[acyl-carrier protein] + 147.962 prot_P0A953 -> 3-oxo-cis-myristol-7-eoyl-[acyl-carrier protein] + Acyl carrier protein + CO2  (cytosol)
   Genes: fabB [b2323]

25. 3-oxoacyl-[acyl-carrier-protein] reductase (n-C14:1), EC 1.1.1.100
   3-oxo-cis-myristol-7-eoyl-[acyl-carrier protein] + H+ + Nicotinamide adenine dinucleotide phosphate - reduced + 12.0339 prot_P0AEK2 -> (R)-3-hydroxy-cis-myristol-7-eoyl-[acyl-carrier protein] + Nicotinamide adenine dinucleotide phosphate  (cytosol)
   Genes: fabG [b1093]

26. Enoyl-[acyl-carrier-protein] reductase (NADPH) (n-C12:1), EC 1.3.1.10
   H+ + Nicotinamide adenine dinucleotide phosphate - reduced + Trans-3-cis-5-dodecenoyl-[acyl-carrier protein] + 0.65042 prot_P0AEK4 -> Cis-dodec-5-enoyl-[acyl-carrier protein] (n-C12:1) + Nicotinamide adenine dinucleotide phosphate  (cytosol)
   Genes: fabI [b1288]

27. Enoyl-[acyl-carrier-protein] reductase (NADH) (n-C14:0), EC 2.3.1.-
   H+ + Nicotinamide adenine dinucleotide - reduced + Trans-Tetradec-2-enoyl-[acyl-carrier protein] + 0.65042 prot_P0AEK4 -> Myristoyl-ACP (n-C14:0ACP) + Nicotinamide adenine dinucleotide  (cytosol)
   Genes: fabI [b1288]

28. Enoyl-[acyl-carrier-protein] reductase (NADPH) (n-C14:0), EC 2.3.1.86
   H+ + Nicotinamide adenine dinucleotide phosphate - reduced + Trans-Tetradec-2-enoyl-[acyl-carrier protein] + 0.65042 prot_P0AEK4 -> Myristoyl-ACP (n-C14:0ACP) + Nicotinamide adenine dinucleotide phosphate  (cytosol)
   Genes: fabI [b1288]

29. Enoyl-[acyl-carrier-protein] reductase (NADH) (n-C14:1), EC 1.3.1.9
   H+ + Nicotinamide adenine dinucleotide - reduced + Trans-3-cis-7-myristoleoyl-[acyl-carrier protein] + 0.65042 prot_P0AEK4 -> Nicotinamide adenine dinucleotide + Cis-tetradec-7-enoyl-[acyl-carrier protein] (n-C14:1)  (cytosol)
   Genes: fabI [b1288]

30. Enoyl-[acyl-carrier-protein] reductase (NADPH) (n-C14:1), EC 1.3.1.10
   H+ + Nicotinamide adenine dinucleotide phosphate - reduced + Trans-3-cis-7-myristoleoyl-[acyl-carrier protein] + 0.65042 prot_P0AEK4 -> Nicotinamide adenine dinucleotide phosphate + Cis-tetradec-7-enoyl-[acyl-carrier protein] (n-C14:1)  (cytosol)
   Genes: fabI [b1288]

31. Enoyl-[acyl-carrier-protein] reductase (NADH) (n-C16:0), EC 1.3.1.9
   H+ + Nicotinamide adenine dinucleotide - reduced + Trans-Hexadec-2-enoyl-[acyl-carrier protein] + 0.65042 prot_P0AEK4 -> Nicotinamide adenine dinucleotide + Palmitoyl-ACP (n-C16:0ACP)  (cytosol)
   Genes: fabI [b1288]

32. Enoyl-[acyl-carrier-protein] reductase (NADPH) (n-C16:0), EC 1.3.1.10
   H+ + Nicotinamide adenine dinucleotide phosphate - reduced + Trans-Hexadec-2-enoyl-[acyl-carrier protein] + 0.65042 prot_P0AEK4 -> Nicotinamide adenine dinucleotide phosphate + Palmitoyl-ACP (n-C16:0ACP)  (cytosol)
   Genes: fabI [b1288]

33. Enoyl-[acyl-carrier-protein] reductase (NADH) (n-C16:1), EC 1.3.1.9
   H+ + Nicotinamide adenine dinucleotide - reduced + Trans-3-cis-9-palmitoleoyl-[acyl-carrier protein] + 0.65042 prot_P0AEK4 -> Cis-hexadec-9-enoyl-[acyl-carrier protein] (n-C16:1) + Nicotinamide adenine dinucleotide  (cytosol)
   Genes: fabI [b1288]

34. Enoyl-[acyl-carrier-protein] reductase (NADPH) (n-C16:1), EC 1.3.1.10
   H+ + Nicotinamide adenine dinucleotide phosphate - reduced + Trans-3-cis-9-palmitoleoyl-[acyl-carrier protein] + 0.65042 prot_P0AEK4 -> Cis-hexadec-9-enoyl-[acyl-carrier protein] (n-C16:1) + Nicotinamide adenine dinucleotide phosphate  (cytosol)
   Genes: fabI [b1288]

35. Enoyl-[acyl-carrier-protein] reductase (NADH) (n-C18:0), EC 1.3.1.9
   H+ + Nicotinamide adenine dinucleotide - reduced + Trans-octadec-2-enoyl-[acyl-carrier protein] + 0.65042 prot_P0AEK4 -> Nicotinamide adenine dinucleotide + Octadecanoyl-ACP (n-C18:0ACP)  (cytosol)
   Genes: fabI [b1288]

36. Enoyl-[acyl-carrier-protein] reductase (NADPH) (n-C18:0), EC 1.3.1.10
   H+ + Nicotinamide adenine dinucleotide phosphate - reduced + Trans-octadec-2-enoyl-[acyl-carrier protein] + 0.65042 prot_P0AEK4 -> Nicotinamide adenine dinucleotide phosphate + Octadecanoyl-ACP (n-C18:0ACP)  (cytosol)
   Genes: fabI [b1288]

37. Enoyl-[acyl-carrier-protein] reductase (NADH) (n-C18:1), EC 1.3.1.9
   H+ + Nicotinamide adenine dinucleotide - reduced + Trans-3-cis-11-vacceoyl-[acyl-carrier protein] + 0.65042 prot_P0AEK4 -> Nicotinamide adenine dinucleotide + Cis-octadec-11-enoyl-[acyl-carrier protein] (n-C18:1)  (cytosol)
   Genes: fabI [b1288]

38. Enoyl-[acyl-carrier-protein] reductase (NADPH) (n-C18:1), EC 1.3.1.10
   H+ + Nicotinamide adenine dinucleotide phosphate - reduced + Trans-3-cis-11-vacceoyl-[acyl-carrier protein] + 0.65042 prot_P0AEK4 -> Nicotinamide adenine dinucleotide phosphate + Cis-octadec-11-enoyl-[acyl-carrier protein] (n-C18:1)  (cytosol)
   Genes: fabI [b1288]

39. Enoyl-[acyl-carrier-protein] reductase (NADH) (n-C4:0), EC 2.3.1.-
   But-2-enoyl-[acyl-carrier protein] + H+ + Nicotinamide adenine dinucleotide - reduced + 0.65042 prot_P0AEK4 -> Butyryl-ACP (n-C4:0ACP) + Nicotinamide adenine dinucleotide  (cytosol)
   Genes: fabI [b1288]

40. Enoyl-[acyl-carrier-protein] reductase (NADPH) (n-C4:0), EC 2.3.1.86
   But-2-enoyl-[acyl-carrier protein] + H+ + Nicotinamide adenine dinucleotide phosphate - reduced + 0.65042 prot_P0AEK4 -> Butyryl-ACP (n-C4:0ACP) + Nicotinamide adenine dinucleotide phosphate  (cytosol)
   Genes: fabI [b1288]

41. Enoyl-[acyl-carrier-protein] reductase (NADH) (n-C6:0), EC 2.3.1.-
   H+ + Nicotinamide adenine dinucleotide - reduced + Trans-Hex-2-enoyl-[acyl-carrier protein] + 0.65042 prot_P0AEK4 -> Hexanoyl-ACP (n-C6:0ACP) + Nicotinamide adenine dinucleotide  (cytosol)
   Genes: fabI [b1288]

42. Enoyl-[acyl-carrier-protein] reductase (NADPH) (n-C6:0), EC 2.3.1.86
   H+ + Nicotinamide adenine dinucleotide phosphate - reduced + Trans-Hex-2-enoyl-[acyl-carrier protein] + 0.65042 prot_P0AEK4 -> Hexanoyl-ACP (n-C6:0ACP) + Nicotinamide adenine dinucleotide phosphate  (cytosol)
   Genes: fabI [b1288]

43. Enoyl-[acyl-carrier-protein] reductase (NADH) (n-C8:0), EC 2.3.1.-
   H+ + Nicotinamide adenine dinucleotide - reduced + Trans-Oct-2-enoyl-[acyl-carrier protein] + 0.65042 prot_P0AEK4 -> Nicotinamide adenine dinucleotide + Octanoyl-ACP (n-C8:0ACP)  (cytosol)
   Genes: fabI [b1288]

44. Enoyl-[acyl-carrier-protein] reductase (NADPH) (n-C8:0), EC 2.3.1.86
   H+ + Nicotinamide adenine dinucleotide phosphate - reduced + Trans-Oct-2-enoyl-[acyl-carrier protein] + 0.65042 prot_P0AEK4 -> Nicotinamide adenine dinucleotide phosphate + Octanoyl-ACP (n-C8:0ACP)  (cytosol)
   Genes: fabI [b1288]

45. Ethanolamine ammonia-lyase, EC 4.3.1.7
   Ethanolamine + 0.0687922 prot_P19636 + 0.106933 prot_P0AEJ6 -> Acetaldehyde + Ammonium  (cytosol)
   Genes: eutB [b2441] and eutC [b2440]

46. Fatty-acid-CoA thioesterase (decanoate), EC 3.1.2.2
   Decanoyl-CoA (n-C10:0CoA) + H2O + 0.0997802 prot_P0AGG2 -> Coenzyme A + Decanoate (n-C10:0) + H+  (cytosol)
   Genes: tesB [b0452]

47. Fatty-acid-CoA thioesterase (dodecanoate), EC 3.1.2.2
   Dodecanoyl-CoA (n-C12:0CoA) + H2O + 0.0997802 prot_P0AGG2 -> Coenzyme A + Dodecanoate (n-C12:0) + H+  (cytosol)
   Genes: tesB [b0452]

48. Fatty-acid-CoA thioesterase (tetradecanoate), EC 3.1.2.2
   H2O + Tetradecanoyl-CoA (n-C14:0CoA) + 0.0997802 prot_P0AGG2 -> Coenzyme A + H+ + Tetradecanoate (n-C14:0)  (cytosol)
   Genes: tesB [b0452]

49. Fatty-acid-CoA thioesterase (tetradecenoate)
   H2O + Tetradecenoyl-CoA (n-C14:1CoA) + 0.411085 prot_P0AGG2 -> Coenzyme A + H+ + Tetradecenoate (n-C14:1)  (cytosol)
   Genes: tesB [b0452]

50. Fatty-acid-CoA thioesterase (hexadecanoate), EC 3.1.2.22, 3.1.2.2
   H2O + Palmitoyl-CoA (n-C16:0CoA) + 0.0997802 prot_P0AGG2 -> Coenzyme A + H+ + Hexadecanoate (n-C16:0)  (cytosol)
   Genes: tesB [b0452]

51. Fatty-acid-CoA thioesterase (hexadecenoate)
   H2O + Hexadecenoyl-CoA (n-C16:1CoA) + 0.411085 prot_P0AGG2 -> Coenzyme A + H+ + Hexadecenoate (n-C16:1)  (cytosol)
   Genes: tesB [b0452]

52. Fatty-acid-CoA thioesterase (octadecanoate), EC 3.1.2.2
   H2O + Stearoyl-CoA (n-C18:0CoA) + 0.0997802 prot_P0AGG2 -> Coenzyme A + H+ + Octadecanoate (n-C18:0)  (cytosol)
   Genes: tesB [b0452]

53. Fatty-acid-CoA thioesterase (octadecenoate)
   H2O + Octadecenoyl-CoA (n-C18:1CoA) + 0.411085 prot_P0AGG2 -> Coenzyme A + H+ + Octadecenoate (n-C18:1)  (cytosol)
   Genes: tesB [b0452]

54. Fatty-acid-CoA thioesterase (hexanoate)
   H2O + Hexanoyl-CoA (n-C6:0CoA) + 0.411085 prot_P0AGG2 -> Coenzyme A + H+ + Hexanoate (n-C6:0)  (cytosol)
   Genes: tesB [b0452]

55. Fatty-acid-CoA thioesterase (octanoate)
   H2O + Octanoyl-CoA (n-C8:0CoA) + 0.411085 prot_P0AGG2 -> Coenzyme A + H+ + Octanoate (n-C8:0)  (cytosol)
   Genes: tesB [b0452]

56. UTP-glucose-1-phosphate uridylyltransferase (irreversible), EC 2.7.7.9, 2.7.7.64
   D-Glucose 1-phosphate + H+ + UTP + 0.0262947 prot_P0AEP3 -> Diphosphate + UDPglucose  (cytosol)
   Genes: galU [b1236]

57. UDPglucose 6-dehydrogenase, EC 1.1.1.22
   H2O + 2 Nicotinamide adenine dinucleotide + UDPglucose + 103.649 prot_P76373 -> 3 H+ + 2 Nicotinamide adenine dinucleotide - reduced + UDP-D-glucuronate  (cytosol)
   Genes: ugd [b2028]

58. Undecaprenyl-phosphate glucose phosphotransferase
   Undecaprenyl phosphate + UDPglucose + 6.83465 prot_P71241 -> Undecaprenol-diphosphate-glucose + UMP  (cytosol)
   Genes: wcaJ [b2047]

59. Undecaprenyl-phosphate glucose phosphotransferase (reversible)
   Undecaprenol-diphosphate-glucose + UMP + 5.45212 prot_P71241 -> Undecaprenyl phosphate + UDPglucose  (cytosol)
   Genes: wcaJ [b2047]

60. UDP-N-acetylglucosamine:undecaprenylphosphate N-acetylglucosamine -1-phosphate transferase
   UDP-N-acetyl-D-glucosamine + Undecaprenyl phosphate + 9.48079 prot_P0AC78 -> UMP + Undecaprenyl diphospho N-acetyl-glucosamine  (cytosol)
   Genes: wecA [b3784]

61. UDP-N-acetyl-D-mannosaminuronic acid transferase, EC 2.4.1.180
   UDP-N-acetyl-D-mannosaminouronate + Undecaprenyl diphospho N-acetyl-glucosamine + 0.121595 prot_P27836 -> H+ + UDP + Undecaprenyl-diphospho-N-acetylglucosamine-N-acetylmannosaminuronate  (cytosol)
   Genes: rffM [b3794]

62. DTDP-N-4-acetamido-4,6-dideoxy-D-galactose transferase, EC 2.4.1.325
   DTDP-4-acetamido-4,6-dideoxy-D-galactose + Undecaprenyl-diphospho-N-acetylglucosamine-N-acetylmannosaminuronate + 2.22711 prot_P56258 -> DTDP + H+ + Undecaprenyl-diphospho N-acetylglucosamine-N-acetylmannosaminuronate-N-acetamido-4,6-dideoxy-D-galactose  (cytosol)
   Genes: wecF [b4481]

63. Phospho-N-acetylmuramoyl-pentapeptide-transferase (meso-2,6-diaminopimelate), EC 2.7.8.13
   Undecaprenyl phosphate + UDP-N-acetylmuramoyl-L-alanyl-D-glutamyl-meso-2,6-diaminopimeloyl-D-alanyl-D-alanine + 2.07812 prot_P0A6W3 -> Undecaprenyl-diphospho-N-acetylmuramoyl-L-alanyl-D-glutamyl-meso-2,6-diaminopimeloyl-D-alanyl-D-alanine + UMP  (cytosol)
   Genes: mraY [b0087]

64. UDP-N-acetylglucosamine-N-acetylmuramyl-(pentapeptide)pyrophosphoryl-undecaprenol N-acetylglucosamine transferase, EC 2.4.1.227
   UDP-N-acetyl-D-glucosamine + Undecaprenyl-diphospho-N-acetylmuramoyl-L-alanyl-D-glutamyl-meso-2,6-diaminopimeloyl-D-alanyl-D-alanine + 0.750298 prot_P17443 -> H+ + Undecaprenyl-diphospho-N-acetylmuramoyl-(N-acetylglucosamine)-L-ala-D-glu-meso-2,6-diaminopimeloyl-D-ala-D-ala + UDP  (cytosol)
   Genes: murG [b0090]

65. Glutamine-fructose-6-phosphate transaminase, EC 2.6.1.16
   D-Fructose 6-phosphate + L-Glutamine + 1.09416 prot_P17169 -> D-Glucosamine 6-phosphate + L-Glutamate  (cytosol)
   Genes: glmS [b3729]

66. Phosphoglucosamine mutase (reversible), EC 5.4.2.10
   D-Glucosamine 6-phosphate + 1.67173 prot_P31120 -> D-Glucosamine 1-phosphate  (cytosol)
   Genes: glmM [b3176]

67. Glucosamine-1-phosphate N-acetyltransferase, EC 2.3.1.4, 2.3.1.157
   Acetyl-CoA + D-Glucosamine 1-phosphate + 0.0737779 prot_P0ACC7 -> N-Acetyl-D-glucosamine 1-phosphate + Coenzyme A + H+  (cytosol)
   Genes: glmU [b3730]

68. UDP-N-acetylglucosamine diphosphorylase, EC 2.7.7.23
   N-Acetyl-D-glucosamine 1-phosphate + H+ + UTP + 0.0722128 prot_P0ACC7 -> Diphosphate + UDP-N-acetyl-D-glucosamine  (cytosol)
   Genes: glmU [b3730]

69. Poly-?-1,6-N-acetyl-D-glucosamine synthase (reversible)
   UDP-N-acetyl-D-glucosamine + 2.75846 prot_P69432 + 8.70763 prot_P75905 -> Poly-?-1,6-N-acetyl-D-glucosamine + UDP  (cytosol)
   Genes: pgaD [b1021] and pgaC [b1022]

70. Poly-?-1,6-N-acetyl-D-glucosamine synthase
   Poly-?-1,6-N-acetyl-D-glucosamine + UDP + 2.9996 prot_P69432 + 9.46882 prot_P75905 -> UDP-N-acetyl-D-glucosamine  (cytosol)
   Genes: pgaD [b1021] and pgaC [b1022]

71. UDP-N-acetylglucosamine 2-epimerase, EC 5.1.3.14
   UDP-N-acetyl-D-glucosamine + 1.65278 prot_P27828 -> UDP-N-acetyl-D-mannosamine  (cytosol)
   Genes: wecB [b3786]

72. UDP-N-acetyl-D-mannosamine oxidoreductase, EC 1.1.1.336
   H2O + 2 Nicotinamide adenine dinucleotide + UDP-N-acetyl-D-mannosamine + 31.8326 prot_P27829 -> 3 H+ + 2 Nicotinamide adenine dinucleotide - reduced + UDP-N-acetyl-D-mannosaminouronate  (cytosol)
   Genes: wecC [b3787]

73. UDP-N-acetylglucosamine 2-epimerase (reversible), EC 5.1.3.14
   UDP-N-acetyl-D-mannosamine + 1.65278 prot_P27828 -> UDP-N-acetyl-D-glucosamine  (cytosol)
   Genes: wecB [b3786]

74. UDP-N-acetylglucosamine 1-carboxyvinyltransferase, EC 2.5.1.7
   Phosphoenolpyruvate + UDP-N-acetyl-D-glucosamine + 1.39881 prot_P0A749 -> Phosphate + UDP-N-acetyl-3-O-(1-carboxyvinyl)-D-glucosamine  (cytosol)
   Genes: murA [b3189]

75. UDP-N-acetylenolpyruvoylglucosamine reductase, EC 1.3.1.98
   H+ + Nicotinamide adenine dinucleotide phosphate - reduced + UDP-N-acetyl-3-O-(1-carboxyvinyl)-D-glucosamine + 0.451854 prot_P08373 -> Nicotinamide adenine dinucleotide phosphate + UDP-N-acetylmuramate  (cytosol)
   Genes: murB [b3972]

76. UDP-N-acetylmuramoyl-L-alanine synthetase, EC 6.3.2.8
   L-Alanine + ATP + UDP-N-acetylmuramate + 2.17461 prot_P17952 -> ADP + H+ + Phosphate + UDP-N-acetylmuramoyl-L-alanine  (cytosol)
   Genes: murC [b0091]

77. UDP-N-acetylmuramoyl-L-alanyl-D-glutamate synthetase, EC 6.3.2.9
   ATP + D-Glutamate + UDP-N-acetylmuramoyl-L-alanine + 7.84155 prot_P14900 -> ADP + H+ + Phosphate + UDP-N-acetylmuramoyl-L-alanyl-D-glutamate  (cytosol)
   Genes: murD [b0088]

78. UDP-N-acetylmuramoyl-L-alanyl-D-glutamyl-meso-2,6-diaminopimelate synthetase, EC 6.3.2.13
   Meso-2,6-Diaminoheptanedioate + ATP + UDP-N-acetylmuramoyl-L-alanyl-D-glutamate + 11.3983 prot_P22188 -> ADP + H+ + Phosphate + UDP-N-acetylmuramoyl-L-alanyl-D-gamma-glutamyl-meso-2,6-diaminopimelate  (cytosol)
   Genes: murE [b0085]

79. UDP-N-acetylmuramoyl-L-alanyl-D-glutamyl-meso-2,6-diaminopimeloyl-D-alanyl-D-alanine synthetase, EC 6.3.2.10
   D-Alanyl-D-alanine + ATP + UDP-N-acetylmuramoyl-L-alanyl-D-gamma-glutamyl-meso-2,6-diaminopimelate + 0.0205093 prot_P11880 -> ADP + H+ + Phosphate + UDP-N-acetylmuramoyl-L-alanyl-D-glutamyl-meso-2,6-diaminopimeloyl-D-alanyl-D-alanine  (cytosol)
   Genes: murF [b0086]

80. Phosphoglucosamine mutase, EC 5.4.2.10
   D-Glucosamine 1-phosphate + 1.67173 prot_P31120 -> D-Glucosamine 6-phosphate  (cytosol)
   Genes: glmM [b3176]

81. Glutamate racemase (reversible), EC 5.1.1.3
   L-Glutamate + 0.708196 prot_P22634 -> D-Glutamate  (cytosol)
   Genes: murI [b3967]

82. Glutamate racemase, EC 5.1.1.3
   D-Glutamate + 0.198746 prot_P22634 -> L-Glutamate  (cytosol)
   Genes: murI [b3967]

83. DTDP-4-amino-4,6-dideoxy-D-glucose transaminase, EC 2.6.1.59
   DTDP-4-dehydro-6-deoxy-D-glucose + L-Glutamate + 30.6294 prot_P27833 -> 2-Oxoglutarate + DTDP-4-amino-4,6-dideoxy-D-galactose  (cytosol)
   Genes: wecE [b3791]

84. DTDP-4-amino-4,6-dideoxy-D-glucose acetyltransferase, EC 2.3.1.210
   Acetyl-CoA + DTDP-4-amino-4,6-dideoxy-D-galactose + 1.96092 prot_P27832 -> Coenzyme A + DTDP-4-acetamido-4,6-dideoxy-D-galactose + H+  (cytosol)
   Genes: rffC [b3790]

85. 5-keto-4-deoxyuronate isomerase
   4-Deoxy-L-threo-5-hexosulose uronate + 0.367145 prot_Q46938 -> 2,5-Diketo-3-deoxy-D-gluconate  (cytosol)
   Genes: kduI [b2843]

86. Myo-inositol 1-phosphatase, EC 3.1.3.25
   H2O + 1D-myo-Inositol 1-phosphate + 1.24667 prot_P0ADG4 -> Myo-Inositol + Phosphate  (cytosol)
   Genes: suhB [b2533]

87. DTDP-4-dehydrorhamnose 3,5-epimerase, EC 5.1.3.13
   DTDP-4-dehydro-6-deoxy-D-glucose + 0.151496 prot_P37745 -> DTDP-4-dehydro-6-deoxy-L-mannose  (cytosol)
   Genes: rfbC [b2038]

88. DTDP-4-dehydrorhamnose reductase, EC 1.1.1.133
   DTDP-4-dehydro-6-deoxy-L-mannose + H+ + Nicotinamide adenine dinucleotide phosphate - reduced + 0.313161 prot_P37760 -> DTDP-L-rhamnose + Nicotinamide adenine dinucleotide phosphate  (cytosol)
   Genes: rfbD [b2040]

89. UDPgalactopyranose mutase, EC 5.4.99.9
   UDPgalactose + 0.442037 prot_P37747 -> UDP-D-galacto-1,4-furanose  (cytosol)
   Genes: glf [b2036]

90. ?-D-xyloside xylohydrolase
   H2O + Isoprimeverose + 0.125469 prot_P31434 -> D-Glucose + D-Xylose  (cytosol)
   Genes: yicI [b3656]

91. 3-oxoacyl-[acyl-carrier-protein] reductase (n-C10:0), EC 2.3.1.86, 2.3.1.-, 2.3.1.85, 1.1.1.100
   3-Oxodecanoyl-[acyl-carrier protein] + H+ + Nicotinamide adenine dinucleotide phosphate - reduced + 12.0339 prot_P0AEK2 -> (R)-3-Hydroxydecanoyl-[acyl-carrier protein] + Nicotinamide adenine dinucleotide phosphate  (cytosol)
   Genes: fabG [b1093]

92. 3-oxoacyl-[acyl-carrier-protein] reductase (n-C10:0) (reversible), EC 2.3.1.86, 2.3.1.-, 2.3.1.85, 1.1.1.100
   (R)-3-Hydroxydecanoyl-[acyl-carrier protein] + Nicotinamide adenine dinucleotide phosphate + 12.0339 prot_P0AEK2 -> 3-Oxodecanoyl-[acyl-carrier protein] + H+ + Nicotinamide adenine dinucleotide phosphate - reduced  (cytosol)
   Genes: fabG [b1093]

93. 3-oxoacyl-[acyl-carrier-protein] reductase (n-C12:0), EC 2.3.1.86, 2.3.1.-, 2.3.1.85, 1.1.1.100
   3-Oxododecanoyl-[acyl-carrier protein] + H+ + Nicotinamide adenine dinucleotide phosphate - reduced + 12.0339 prot_P0AEK2 -> (R)-3-Hydroxydodecanoyl-[acyl-carrier protein] + Nicotinamide adenine dinucleotide phosphate  (cytosol)
   Genes: fabG [b1093]

94. 3-oxoacyl-[acyl-carrier-protein] reductase (n-C12:0) (reversible), EC 2.3.1.86, 2.3.1.-, 2.3.1.85, 1.1.1.100
   (R)-3-Hydroxydodecanoyl-[acyl-carrier protein] + Nicotinamide adenine dinucleotide phosphate + 12.0339 prot_P0AEK2 -> 3-Oxododecanoyl-[acyl-carrier protein] + H+ + Nicotinamide adenine dinucleotide phosphate - reduced  (cytosol)
   Genes: fabG [b1093]

95. 3-oxoacyl-[acyl-carrier-protein] reductase (n-C12:1), EC 1.1.1.100
   3-oxo-cis-dodec-5-enoyl-[acyl-carrier protein] + H+ + Nicotinamide adenine dinucleotide phosphate - reduced + 12.0339 prot_P0AEK2 -> (R)-3-hydroxy-cis-dodec-5-enoyl-[acyl-carrier protein] + Nicotinamide adenine dinucleotide phosphate  (cytosol)
   Genes: fabG [b1093]

96. 3-oxoacyl-[acyl-carrier-protein] reductase (n-C14:0), EC 2.3.1.86, 2.3.1.-, 2.3.1.85, 1.1.1.100
   3-Oxotetradecanoyl-[acyl-carrier protein] + H+ + Nicotinamide adenine dinucleotide phosphate - reduced + 12.0339 prot_P0AEK2 -> (R)-3-Hydroxytetradecanoyl-[acyl-carrier protein] + Nicotinamide adenine dinucleotide phosphate  (cytosol)
   Genes: fabG [b1093]

97. 3-oxoacyl-[acyl-carrier-protein] reductase (n-C14:0) (reversible), EC 2.3.1.86, 2.3.1.-, 2.3.1.85, 1.1.1.100
   (R)-3-Hydroxytetradecanoyl-[acyl-carrier protein] + Nicotinamide adenine dinucleotide phosphate + 12.0339 prot_P0AEK2 -> 3-Oxotetradecanoyl-[acyl-carrier protein] + H+ + Nicotinamide adenine dinucleotide phosphate - reduced  (cytosol)
   Genes: fabG [b1093]

98. 3-oxoacyl-[acyl-carrier-protein] reductase (n-C16:0), EC 2.3.1.86, 2.3.1.-, 2.3.1.85, 1.1.1.100
   3-Oxohexadecanoyl-[acyl-carrier protein] + H+ + Nicotinamide adenine dinucleotide phosphate - reduced + 12.0339 prot_P0AEK2 -> R-3-hydroxypalmitoyl-[acyl-carrier protein] + Nicotinamide adenine dinucleotide phosphate  (cytosol)
   Genes: fabG [b1093]

99. 3-oxoacyl-[acyl-carrier-protein] reductase (n-C16:0) (reversible), EC 2.3.1.86, 2.3.1.-, 2.3.1.85, 1.1.1.100
   R-3-hydroxypalmitoyl-[acyl-carrier protein] + Nicotinamide adenine dinucleotide phosphate + 12.0339 prot_P0AEK2 -> 3-Oxohexadecanoyl-[acyl-carrier protein] + H+ + Nicotinamide adenine dinucleotide phosphate - reduced  (cytosol)
   Genes: fabG [b1093]

100. 3-oxoacyl-[acyl-carrier-protein] reductase (n-C18:0), EC 1.1.1.100
   3-Oxooctadecanoyl-[acyl-carrier protein] + H+ + Nicotinamide adenine dinucleotide phosphate - reduced + 12.0339 prot_P0AEK2 -> (R)-3-Hydroxyoctadecanoyl-[acyl-carrier protein] + Nicotinamide adenine dinucleotide phosphate  (cytosol)
   Genes: fabG [b1093]

101. 3-oxoacyl-[acyl-carrier-protein] reductase (n-C18:0) (reversible), EC 1.1.1.100
   (R)-3-Hydroxyoctadecanoyl-[acyl-carrier protein] + Nicotinamide adenine dinucleotide phosphate + 12.0339 prot_P0AEK2 -> 3-Oxooctadecanoyl-[acyl-carrier protein] + H+ + Nicotinamide adenine dinucleotide phosphate - reduced  (cytosol)
   Genes: fabG [b1093]

102. 3-oxoacyl-[acyl-carrier-protein] reductase (n-C4:0), EC 1.1.1.100
   Acetoacetyl-ACP + H+ + Nicotinamide adenine dinucleotide phosphate - reduced + 12.0339 prot_P0AEK2 -> (3R)-3-Hydroxyacyl-[acyl-carrier protein] + Nicotinamide adenine dinucleotide phosphate  (cytosol)
   Genes: fabG [b1093]

103. 3-oxoacyl-[acyl-carrier-protein] reductase (n-C4:0) (reversible), EC 1.1.1.100
   (3R)-3-Hydroxyacyl-[acyl-carrier protein] + Nicotinamide adenine dinucleotide phosphate + 12.0339 prot_P0AEK2 -> Acetoacetyl-ACP + H+ + Nicotinamide adenine dinucleotide phosphate - reduced  (cytosol)
   Genes: fabG [b1093]

104. 3-oxoacyl-[acyl-carrier-protein] reductase (n-C6:0), EC 2.3.1.86, 2.3.1.-, 2.3.1.85, 1.1.1.100
   3-Oxohexanoyl-[acyl-carrier protein] + H+ + Nicotinamide adenine dinucleotide phosphate - reduced + 12.0339 prot_P0AEK2 -> (R)-3-Hydroxyhexanoyl-[acyl-carrier protein] + Nicotinamide adenine dinucleotide phosphate  (cytosol)
   Genes: fabG [b1093]

105. 3-oxoacyl-[acyl-carrier-protein] reductase (n-C6:0) (reversible), EC 2.3.1.86, 2.3.1.-, 2.3.1.85, 1.1.1.100
   (R)-3-Hydroxyhexanoyl-[acyl-carrier protein] + Nicotinamide adenine dinucleotide phosphate + 12.0339 prot_P0AEK2 -> 3-Oxohexanoyl-[acyl-carrier protein] + H+ + Nicotinamide adenine dinucleotide phosphate - reduced  (cytosol)
   Genes: fabG [b1093]

106. 3-oxoacyl-[acyl-carrier-protein] reductase (n-C8:0), EC 2.3.1.86, 2.3.1.-, 2.3.1.85, 1.1.1.100
   3-Oxooctanoyl-[acyl-carrier protein] + H+ + Nicotinamide adenine dinucleotide phosphate - reduced + 12.0339 prot_P0AEK2 -> (R)-3-Hydroxyoctanoyl-[acyl-carrier protein] + Nicotinamide adenine dinucleotide phosphate  (cytosol)
   Genes: fabG [b1093]

107. 3-oxoacyl-[acyl-carrier-protein] reductase (n-C8:0) (reversible), EC 2.3.1.86, 2.3.1.-, 2.3.1.85, 1.1.1.100
   (R)-3-Hydroxyoctanoyl-[acyl-carrier protein] + Nicotinamide adenine dinucleotide phosphate + 12.0339 prot_P0AEK2 -> 3-Oxooctanoyl-[acyl-carrier protein] + H+ + Nicotinamide adenine dinucleotide phosphate - reduced  (cytosol)
   Genes: fabG [b1093]

108. 3-oxoacyl-[acyl-carrier-protein] synthase (n-C12:1), EC 2.3.1.41
   Cis-dec-3-enoyl-[acyl-carrier protein] (n-C10:1) + H+ + Malonyl-[acyl-carrier protein] + 147.962 prot_P0A953 -> 3-oxo-cis-dodec-5-enoyl-[acyl-carrier protein] + Acyl carrier protein + CO2  (cytosol)
   Genes: fabB [b2323]

109. Enoyl-[acyl-carrier-protein] reductase (NADH) (n-C10:0), EC 2.3.1.-
   H+ + Nicotinamide adenine dinucleotide - reduced + Trans-Dec-2-enoyl-[acyl-carrier protein] + 0.65042 prot_P0AEK4 -> Decanoyl-ACP (n-C10:0ACP) + Nicotinamide adenine dinucleotide  (cytosol)
   Genes: fabI [b1288]

110. Enoyl-[acyl-carrier-protein] reductase (NADPH) (n-C10:0), EC 2.3.1.86
   H+ + Nicotinamide adenine dinucleotide phosphate - reduced + Trans-Dec-2-enoyl-[acyl-carrier protein] + 0.65042 prot_P0AEK4 -> Decanoyl-ACP (n-C10:0ACP) + Nicotinamide adenine dinucleotide phosphate  (cytosol)
   Genes: fabI [b1288]

111. GDP-4-dehydro-6-deoxy-D-mannose epimerase, EC 5
   GDP-4-dehydro-6-deoxy-D-mannose + 13.3856 prot_P32055 -> GDP-4-oxo-L-fucose  (cytosol)
   Genes: fcl [b2052]

112. GDP-4-oxo-L-fucose reductase, EC 1.1.1.271
   GDP-4-oxo-L-fucose + H+ + Nicotinamide adenine dinucleotide phosphate - reduced + 13.3856 prot_P32055 -> GDP-L-fucose + Nicotinamide adenine dinucleotide phosphate  (cytosol)
   Genes: fcl [b2052]

113. GDP-mannose mannosyl hydrolase
   GDP-D-mannose + H2O + 16.7073 prot_P32056 -> GDP + H+ + D-Mannose  (cytosol)
   Genes: gmm [b2051]

114. GDP-mannose phyrophosphatase, EC 3.6.1.-, 3.6.1.21
   GDP-D-mannose + H2O + 0.9528 prot_P37128 -> GMP + 2 H+ + D-Mannose 1-phosphate  (cytosol)
   Genes: nudK [b2467]

115. Mannose-1-phosphate guanylyltransferase (GDP), EC 2.7.7.22
   GDP + H+ + D-Mannose 1-phosphate + 2.23855 prot_P24174 -> GDP-D-mannose + Phosphate  (cytosol)
   Genes: cpsB [b2049]

116. GDP-D-mannose dehydratase, EC 4.2.1.47
   GDP-D-mannose + 2.33594 prot_P0AC88 -> GDP-4-dehydro-6-deoxy-D-mannose + H2O  (cytosol)
   Genes: gmd [b2053]

117. Trans-2-decenoyl-ACP isomerase
   Trans-Dec-2-enoyl-[acyl-carrier protein] + 0.412069 prot_P0A6Q3 -> Cis-dec-3-enoyl-[acyl-carrier protein] (n-C10:1)  (cytosol)
   Genes: fabA [b0954]

118. Trans-2-decenoyl-ACP isomerase (reversible)
   Cis-dec-3-enoyl-[acyl-carrier protein] (n-C10:1) + 0.414374 prot_P0A6Q3 -> Trans-Dec-2-enoyl-[acyl-carrier protein]  (cytosol)
   Genes: fabA [b0954]

Subsystem: Cell Envelope Biosynthesis